774.13 (emmamglass/PATHGENN): Purine metabolism
Organism: Bartonella bacilliformis
53 reactions and 48 genes.
The model file names no subsystems; reactions are grouped by the subsystem or pathway that their identifiers have in BiGG, VMH, KEGG or MetaCyc, so a group may be only a fragment of its pathway.
Gene identifiers with a prefix, such as saci:Sinac_7086, appear to be sequence matches in KEGG and can belong to other species.

1. 3.6.4.9-RXN (rxn38233_c), EC 3.6.1.15, 3.6.1.3, 3.6.1.5
   H2O + ATP -> ADP + Phosphate + H+  (cytosol)
   Genes: saci:Sinac_7086

2. Adenylate Cyclase, Nucleus (rxn35429_c), EC 4.6.1.1
   ATP -> cAMP + PPi + H+  (cytosol)
   Genes: len:LEP3755_10520 or oni:Osc7112_0678 or arp:NIES39_E02730 or lep:Lepto7376_4199 or lfs:HFV01_26090 or rhl:LPU83_pLPU83d0820 or mtun:MTUNDRAET4_3141 or ter:Tery_3412

3. Adenosine 3',5'-Phosphate 5'-Nucleotidohydrolase, Nucleus (rxn35432_c), EC 3.1.4.17, 3.1.4.53
   H2O + cAMP -> AMP + H+  (cytosol)
   Genes: paa:Paes_0555

4. Guanylate Cyclase, Nucleus (rxn35443_c), EC 4.6.1.1, 4.6.1.2
   GTP -> cGMP + PPi + H+  (cytosol)
   Genes: len:LEP3755_10520 or oni:Osc7112_0678 or arp:NIES39_E02730 or lep:Lepto7376_4199 or lfs:HFV01_26090 or rhl:LPU83_pLPU83d0820 or mtun:MTUNDRAET4_3141 or ter:Tery_3412

5. Phosphoribosylaminoimidazole-Succinocarboxamide Synthetase (rxn37546_c), EC 6.3.2.6
   L-Aspartate + 5'-Phosphoribosyl-4-carboxy-5-aminoimidazole + ATP -> SAICAR + ADP + Phosphate + 2 H+  (cytosol)
   Genes: bbk:BARBAKC583_0859

6. 6-N-(1,2-Dicarboxyethyl)Amp Amp-Lyase (rxn35698_c), EC 4.3.2.2
   SAICAR <-> Fumarate + AICAR  (cytosol)
   Genes: bbk:BARBAKC583_0857

7. 6-N-(1,2-dicarboxyethyl)AMP AMP-lyase (rxn27708_c), EC 4.3.2.2
   Adenylosuccinate <-> AMP + Fumarate  (cytosol)
   Genes: bbk:BARBAKC583_0857

8. 10-Formyltetrahydrofolate:5'-phosphoribosyl-5-amino-4- (rxn27692_c), EC 2.1.2.3
   AICAR + 10-Formyltetrahydrofolate <-> FAICAR + Tetrahydrofolate  (cytosol)
   Genes: bbk:BARBAKC583_0074

9. Phosphoribosylglycinamide Formyltransferase (rxn32750_c), EC 2.1.2.2
   10-Formyltetrahydrofolate + GAR <-> H+ + Tetrahydrofolate + N-Formyl-GAR  (cytosol)
   Genes: bbk:BARBAKC583_0764

10. Phosphoribosylformylglycinamidine Synthase (rxn32174_c), EC 6.3.5.3
   H2O + ATP + L-Glutamine + N-Formyl-GAR -> ADP + Phosphate + L-Glutamate + H+ + 5'-Phosphoribosylformylglycinamidine  (cytosol)
   Genes: taci:TDSAC_1210 or tnr:Thena_1233 or hco:LOKO_01542

11. Phosphoribosylformylglycinamidine Cyclo-Ligase (rxn32851_c), EC 6.3.3.1
   5'-Phosphoribosylformylglycinamidine + ATP <-> ADP + Phosphate + H+ + AIR  (cytosol)
   Genes: bbk:BARBAKC583_0765

12. 5-Amino-1-(5-Phospho-D-Ribosyl)Imidazole:Carbon-Dioxide Ligase (Adp-Forming) (rxn05114_c), EC 6.3.4.18
   AIR + ATP + H2CO3 -> 5-phosphoribosyl-5-carboxyaminoimidazole + ADP + Phosphate + 2 H+  (cytosol)
   Genes: bbk:BARBAKC583_0208

13. IMP 1,2-hydrolase (decyclizing) (rxn30710_c), EC 2.1.2.3, 3.5.4.10
   FAICAR -> IMP + H2O  (cytosol)
   Genes: bbk:BARBAKC583_0074

14. ADENYLOSUCCINATE-SYNTHASE-RXN (rxn27686_c), EC 6.3.4.4
   GTP + L-Aspartate + IMP -> Phosphate + GDP + 2 H+ + Adenylosuccinate  (cytosol)
   Genes: bbk:BARBAKC583_0285

15. IMP dehydrogenase (rxn27944_c), EC 1.1.1.205
   H2O + NAD + IMP <-> NADH + H+ + XMP  (cytosol)
   Genes: bbk:BARBAKC583_0341

16. Gmp Synthetase (rxn27919_c), EC 6.3.4.1, 6.3.5.2
   XMP + ATP + NH3 -> GMP + PPi + AMP + 3 H+  (cytosol)
   Genes: bbk:BARBAKC583_0344 or bbk:BARBAKC583_0065

17. Guanylate Kinase (rxn32176_c), EC 2.7.4.8
   ATP + H+ + GMP <-> ADP + GDP  (cytosol)
   Genes: bbk:BARBAKC583_0502

18. GMP synthase (rxn38134_c), EC 6.3.5.2
   H2O + ATP + L-Glutamine + XMP -> PPi + AMP + L-Glutamate + 3 H+ + GMP  (cytosol)
   Genes: bbk:BARBAKC583_0344 or bbk:BARBAKC583_0065

19. APS:ATP adenylyltransferase (rxn35431_c), EC 2.7.7.53
   APS + ATP -> AppppA + Sulfate + H+  (cytosol)
   Genes: acto:C3V41_07755

20. P1,P4-Bis(5'-Adenosyl)-Tetraphosphate Adenylohydrolase (rxn00133_c), EC 3.6.1.17, 3.6.1.61
   H2O + AppppA <-> ATP + AMP + H+  (cytosol)
   Genes: bdc:DOE51_10590

21. ADP:ATP adenylyltransferase (rxn35428_c), EC 2.7.7.53
   ATP + ADP -> Phosphate + H+ + AppppA  (cytosol)
   Genes: acto:C3V41_07755

22. Sulfate Adenylyltransferase (rxn33490_c), EC 2.7.7.4
   PPi + APS -> ATP + Sulfate  (cytosol)
   Genes: aeh:Mlg_1260 or brk:CWS35_01960 or anc:GBB76_10480 or pmob:HG718_01310 or cfus:CYFUS_006199 or lug:FPZ22_04235

23. Adenylokinase (rxn27685_c), EC 2.7.4.3
   ATP + AMP + H+ <-> 2 ADP  (cytosol)
   Genes: bbk:BARBAKC583_0719

24. Guanine Deaminase (rxn33256_c), EC 3.5.4.3
   H2O + H+ + Guanine -> XAN + NH3  (cytosol)
   Genes: rru:Rru_A0650

25. Adenylylsulfate Kinase (rxn27688_c), EC 2.7.1.25
   ATP + APS <-> 3-phosphoadenylylsulfate + ADP + H+  (cytosol)
   Genes: brk:CWS35_01960 or anc:GBB76_10480 or pmob:HG718_01310 or cfus:CYFUS_006199 or lug:FPZ22_04235

26. ADENPRIBOSYLTRAN-RXN (rxn38024_c), EC 2.4.2.7, 2.4.2.8
   Adenine + PRPP -> PPi + AMP + H+  (cytosol)
   Genes: syf:Synpcc7942_2454

27. Diphosphate 5-Phospho-Alpha-D-Ribosyltransferase (rxn32386_c), EC 2.4.2.22, 2.4.2.7, 2.4.2.8
   PRPP + Guanine -> PPi + H+ + GMP  (cytosol)
   Genes: syf:Synpcc7942_2454

28. 1-(5'-Phosphoribosyl)-5-Amino-4-Imidazolecarboxamide:Pyrophosphate Phosphoribosyltransferase (rxn03039_c), EC 2.4.2.7
   5-Amino-4-imidazolecarboxyamide + PRPP -> AICAR + PPi + H+  (cytosol)
   Genes: syf:Synpcc7942_2454

29. P1,P4-Bis(5'-nucleosyl)-tetraphosphate nucleotidohydrolase (rxn02020_c), EC 3.6.1.17
   XppppX + H2O -> XTP + H+ + XMP  (cytosol)
   Genes: bdc:DOE51_10590

30. XTP pyrophosphohydrolase (rxn01962_c), EC 3.6.1.-, 3.6.1.19, 3.6.1.66
   XTP + H2O -> PPi + 2 H+ + XMP  (cytosol)
   Genes: bbk:BARBAKC583_1336

31. Bis(5'-Nucleosyl)-Tetraphosphatase (Asymmetrical) (rxn32324_c), EC 3.6.1.17
   GppppG + H2O -> GTP + H+ + GMP  (cytosol)
   Genes: bdc:DOE51_10590

32. 5-carboxyamino-1-(5-phospho-D-ribosyl)imidazole carboxymutase (rxn05115_c), EC 5.4.99.18
   5'-Phosphoribosyl-4-carboxy-5-aminoimidazole -> H+ + 5-phosphoribosyl-5-carboxyaminoimidazole  (cytosol)
   Genes: bbk:BARBAKC583_0209

33. 2'-Deoxyguanosine 5'-diphosphate:oxidized-thioredoxin (rxn30429_c), EC 1.17.4.1
   GDP + trdrd <-> dGDP + H2O + trdox  (cytosol)
   Genes: rde:RD1_4061 or bbk:BARBAKC583_0356 or bbk:BARBAKC583_0358 or jpo:G7058_09485

34. Dgmp Phosphotransferase (rxn32939_c), EC 2.7.4.12, 2.7.4.8
   ATP + H+ + dGMP <-> ADP + dGDP  (cytosol)
   Genes: bbk:BARBAKC583_0502

35. Dgdp Phosphotransferase (rxn33383_c), EC 2.7.4.6
   ATP + dGDP <-> ADP + dGTP  (cytosol)
   Genes: bbk:BARBAKC583_0514

36. dGTP triphosphohydrolase (rxn01352_c), EC 3.1.5.1
   dGTP + H2O <-> Deoxyguanosine + Triphosphate + H+  (cytosol)
   Genes: bbk:BARBAKC583_0750

37. 2'-Deoxyguanosine 5'-triphosphate diphosphohydrolase (rxn32974_c), EC 3.6.1.-, 3.6.1.19
   H2O + dGTP -> dGMP + PPi + 2 H+  (cytosol)
   Genes: bbk:BARBAKC583_1336

38. 2'-Deoxyadenosine 5'-diphosphate:oxidized-thioredoxin (rxn30428_c), EC 1.17.4.1
   ADP + trdrd <-> H2O + dADP + trdox  (cytosol)
   Genes: rde:RD1_4061 or bbk:BARBAKC583_0356 or bbk:BARBAKC583_0358 or jpo:G7058_09485

39. Atp:Damp Phosphotransferase (rxn32473_c), EC 2.7.4.11, 2.7.4.3
   dAMP + ATP + H+ <-> dADP + ADP  (cytosol)
   Genes: bbk:BARBAKC583_0719

40. Dadp Phosphotransferase (rxn31847_c), EC 2.7.4.6
   ATP + dADP <-> dATP + ADP  (cytosol)
   Genes: bbk:BARBAKC583_0514

41. Glutamine Ribosylpyrophosphate 5-Phosphate Amidotransferase (rxn28100_c), EC 2.4.2.14
   H2O + L-Glutamine + PRPP -> 5-Phosphoribosylamine + PPi + L-Glutamate + H+  (cytosol)
   Genes: bbk:BARBAKC583_0486

42. Phosphoribosylglycinamide Synthetase (rxn27916_c), EC 6.3.4.13
   ATP + Glycine + 5-Phosphoribosylamine -> ADP + Phosphate + H+ + GAR  (cytosol)
   Genes: bbk:BARBAKC583_0392

43. Gtp Diphosphokinase (rxn33193_c), EC 2.7.6.5
   ATP + GTP <-> AMP + 2 H+ + Guanosine 5'-triphosphate,3'-diphosphate  (cytosol)
   Genes: bbk:BARBAKC583_0468

44. Guanosine-5'-Triphosphate,3'-Diphosphate Pyrophosphatase (rxn33412_c), EC 3.6.1.11, 3.6.1.40
   Guanosine 5'-triphosphate,3'-diphosphate + H2O -> Guanosine 3',5'-bis(diphosphate) + Phosphate + H+  (cytosol)
   Genes: tid:Thein_0147 or tav:G4V39_10830

45. Guanosine-3',5'-bis(diphosphate) 3'-pyrophosphohydrolase (rxn33062_c), EC 3.1.7.2
   H2O + Guanosine 3',5'-bis(diphosphate) -> PPi + GDP  (cytosol)
   Genes: bbk:BARBAKC583_0468

46. GTP diphosphohydrolase (diphosphate-forming) (rxn33568_c), EC 3.6.1.19, 3.6.1.8
   H2O + GTP -> PPi + 2 H+ + GMP  (cytosol)
   Genes: bbk:BARBAKC583_1336

47. ATP:IDP phosphotransferase (rxn33573_c), EC 2.7.4.6
   IDP + ATP <-> ADP + ITP  (cytosol)
   Genes: bbk:BARBAKC583_0514

48. Inosine 5'-triphosphate pyrophosphohydrolase (rxn32148_c), EC 3.6.1.-, 3.6.1.19, 3.6.1.8
   ITP + H2O -> PPi + 2 H+ + IMP  (cytosol)
   Genes: bbk:BARBAKC583_1336

49. ATP:ADP phosphatransferase (rxn14393_c)
   ->
   Genes: bbk:BARBAKC583_0514 Closed in the default model.

50. Gdp Phosphotransferase (rxn33024_c), EC 2.7.4.6
   ATP + GDP <-> ADP + GTP  (cytosol)
   Genes: bbk:BARBAKC583_0514

51. Atp:Didp Phosphotransferase (rxn02517_c), EC 2.7.4.6
   dIDP + ATP <-> dITP + ADP  (cytosol)
   Genes: bbk:BARBAKC583_0514

52. 2'-Deoxyinosine-5'-triphosphate pyrophosphohydrolase (rxn02518_c), EC 3.6.1.-, 3.6.1.19
   dITP + H2O -> dIMP + PPi + 2 H+  (cytosol)
   Genes: bbk:BARBAKC583_1336

53. ATP:deoxyadenosine 5'-phosphotransferase (rxn01508_c), EC 2.7.1.76
   Deoxyadenosine + ATP <-> ADP + H+ + dAMP  (cytosol)